Lactobacillus casei 5b (Tjmoutinho/Lactobacillus): Butanoate metabolism
Organism: Lacticaseibacillus casei 5b
3 reactions and 4 genes.
The model file names no subsystems; reactions are grouped by the subsystem or pathway that their identifiers have in BiGG, VMH, KEGG or MetaCyc, so a group may be only a fragment of its pathway.

1. (R)-Acetoin racemase, EC 5.1.2.4
   ACTN <=> (S)-Acetoin  (cytosol)
   Genes: 1378069_._5_._peg_._1213 or 1378069_._5_._peg_._1440

2. rxn02527, EC 1.1.1.-
   NADH + H+ + Butanal <=> NAD + n-Butanol  (cytosol)
   Genes: 1378069_._5_._peg_._2268

3. Acetoacetate:CoA ligase (AMP-forming), EC 6.2.1.16
   ATP + CoA + Acetoacetate => PPi + AMP + H+ + Acetoacetyl-CoA  (cytosol)
   Genes: 1378069_._5_._peg_._2415

Genes: 1378069_._5_._peg_._1213, 1378069_._5_._peg_._1440, 1378069_._5_._peg_._2268, 1378069_._5_._peg_._2415